B_fragilis_NCTC9343 (cumbof/muODE): 4-coumarate degradation (aerobic)
Organism: an organism or community that the file does not name
6 reactions and 2 genes.

- ATP + CoA + 4-Coumarate -> H+ + AMP + PPi + 4-Coumaroyl-CoA in the cytosol. 4-Coumarate:CoA ligase (AMP-forming) (EC 6.2.1.12), encoded by NC_003228_3_4218.
- ATP + CoA + Caffeate -> H+ + AMP + PPi + Caffeoyl-CoA in the cytosol. Caffeate:CoA ligase (AMP-forming) (EC 6.2.1.12), encoded by NC_003228_3_4218.
- ATP + CoA + Ferulate -> H+ + AMP + PPi + Feruloyl-CoA in the cytosol. Ferulate:CoA ligase (AMP-forming) (EC 6.2.1.34), encoded by NC_003228_3_4193 or NC_003228_3_4218.
- ATP + CoA + Sinapate -> H+ + AMP + PPi + Sinapoyl-CoA in the cytosol. Sinapate:CoA ligase (AMP-forming) (EC 6.2.1.12), encoded by NC_003228_3_4218.
- ATP + CoA + (E)-Cinnamate -> H+ + AMP + PPi + Cinnamoyl-CoA in the cytosol. trans-Cinnamate:CoA ligase (AMP-forming) (EC 6.2.1.12), encoded by NC_003228_3_4218.
- ATP + CoA + 5-Hydroxyferulate -> AMP + PPi + 5-Hydroxyferuloyl-CoA in the cytosol. 4-coumarate:CoA ligase (AMP-forming) (EC 6.2.1.12), encoded by NC_003228_3_4218.

Genes: NC_003228_3_4218, NC_003228_3_4193